De Novo Triacylglycerol Biosynthesis TG(i-19:0/i-21:0/a-15:0) (SMP0103648, PW104688)

Organism: Mus musculus
Category: Metabolic
Propagated by homology from PW040667

Reactions:
1. NADH + Dihydroxyacetone phosphate + Hydrogen Ion => NAD + Glycerol 3-phosphate; catalysed by Glycerol-3-phosphate dehydrogenase [NAD(+)], cytoplasmic (Gpd1)
2. Isononadecanoyl-CoA + Glycerol 3-phosphate => Coenzyme A + LPA(i-19:0/0:0); catalysed by Glycerol-3-phosphate acyltransferase 1, mitochondrial (Gpam)
3. Transport: LPA(i-19:0/0:0) [Mitochondrial Outer Membrane] => LPA(i-19:0/0:0) [Endoplasmic Reticulum Membrane]
4. LPA(i-19:0/0:0) + Isoheneicosanoyl-CoA => Coenzyme A + PA(i-19:0/i-21:0); catalysed by 1-acyl-sn-glycerol-3-phosphate acyltransferase beta (Agpat2)
5. PA(i-19:0/i-21:0) + Water => DG(i-19:0/i-21:0/0:0) + Phosphate; catalysed by Phosphatidate phosphatase LPIN1 (Lpin1)
6. DG(i-19:0/i-21:0/0:0) + Anteisopentadecanoyl-CoA => Coenzyme A + TG(i-19:0/i-21:0/a-15:0); catalysed by Diacylglycerol O-acyltransferase 1 (Dgat1)

Linked pathways:
Glycolysis via Dihydroxyacetone phosphate

Proteins:
Diacylglycerol O-acyltransferase 1 (Dgat1, Q9Z2A7); Glycerol-3-phosphate acyltransferase 1, mitochondrial (Gpam, Q61586); Phosphatidate phosphatase LPIN1 (Lpin1, Q91ZP3); 1-acyl-sn-glycerol-3-phosphate acyltransferase beta (Agpat2, Q8K3K7); Glycerol-3-phosphate dehydrogenase [NAD(+)], cytoplasmic (Gpd1, P13707)

Metabolites:
Anteisopentadecanoyl-CoA; Coenzyme A; DG(i-19:0/i-21:0/0:0); Dihydroxyacetone phosphate; Glycerol 3-phosphate; Hydrogen Ion; Isoheneicosanoyl-CoA; Isononadecanoyl-CoA; LPA(i-19:0/0:0); NAD; NADH; PA(i-19:0/i-21:0); Phosphate; TG(i-19:0/i-21:0/a-15:0); Water

Summary:
A triglyceride (TG, triacylglycerol, TAG, or triacylglyceride) is an ester derived from glycerol and three fatty acids. Triglycerides are the main constituents of body fat in humans and other animals, as well as vegetable fat. They are also present in the blood to enable the bidirectional transference of adipose fat and blood glucose from the liver, and are a major component of human skin oils (Wikipedia). De novo biosynthesis of triglycerides is also known as the phosphatidic acid pathway, and it is mainly associated with the liver and adipose tissue. All membrane-localized enzymes are coloured dark green in the image. First, dihydroxyacetone phosphate (or glycerone phosphate) from glycolysis is used by the cytosolic enzyme glycerol-3-phosphate dehydrogenase [NAD(+)] to synthesize sn-glycerol 3-phosphate. Second, the mitochondrial outer membrane enzyme glycerol-3-phosphate acyltransferase esterifies an acyl-group to the sn-1 position of sn-glycerol 3-phosphate to form 1-acyl-sn-glycerol 3-phosphate (lysophosphatidic acid or LPA). The next three steps are localized to the endoplasmic reticulum membrane. The enzyme 1-acyl-sn-glycerol-3-phosphate acyltransferase converts LPA into phosphatidic acid (1,2-diacyl-sn-glycerol 3-phosphate) by esterifying an acyl-group to the sn-2 position of the glycerol backbone. Next, magnesium-dependent phosphatidate phosphatase catalyzes the conversion of phosphatidic acid into diacylglycerol. Last, the enzyme diacylglycerol O-acyltransferase synthesizes triacylglycerol from diacylglycerol and a fatty acyl-CoA.

References:
PMID 8944226